One subsystem of AGORA2 Clostridium botulinum E1 str BoNT E Beluga, a genome-scale metabolic model of Clostridium botulinum E1 str BoNT E Beluga, version 2.01: 72 reactions and 47 genes.

1. 2,3-Cyclic UMP 3-nucleotidohydrolase, EC 3.1.4.16
   2,3-cyclic UMP(1-) + H2O → 3-UMP(2-) + H+  (cytosol)
   Genes: g.2143.peg.2591 or g.2143.peg.3069
   MetaNetX MNXR34

2. 2,3-Cyclic CMP 3-nucleotidohydrolase, EC 3.1.4.16
   2,3-Cyclic CMP + H2O → 3-cmp + H+  (cytosol)
   Genes: g.2143.peg.2591 or g.2143.peg.3069
   MetaNetX MNXR35

3. 2,3-Cyclic AMP 3-nucleotidohydrolase, EC 3.1.4.16
   2,3-Cyclic AMP + H2O → 3-AMP(2-) + H+  (cytosol)
   Genes: g.2143.peg.3069 or g.2143.peg.2591
   MetaNetX MNXR36

4. 2,3-Cyclic GMP 3-nucleotidohydrolase, EC 3.1.4.16
   2,3-Cyclic GMP + H2O → 3-GMP + H+  (cytosol)
   Genes: g.2143.peg.2591 or g.2143.peg.3069
   MetaNetX MNXR37

5. deoxycytidine kinase, EC 2.7.1.74
   ATP + Deoxycytidine ⇌ ADP + dCMP + H+  (cytosol)

6. Cytidylate Kinase (dCMP), EC 2.7.4.13, 2.7.4.14, 2.7.4.25
   ATP + dCMP ⇌ ADP + dCDP  (cytosol)
   Genes: g.2143.peg.116
   Rhea 25097; KEGG R01665; MetaNetX MNXR97053

7. adenylate kinase (dCTP)
   AMP + dCTP ⇌ ADP + dCDP  (cytosol)
   Genes: 536233.3.3405_17.peg

8. Nucleoside-Diphosphate Kinase (ATP:dCDP), EC 2.7.4.6
   ATP + dCDP ⇌ ADP + dCTP  (cytosol)
   Genes: g.2143.peg.1806
   Rhea 27681; KEGG R02326; MetaNetX MNXR101939

9. dCTP deaminase, EC 3.5.4.13
   dCTP + H2O + H+ → dUTP + Ammonium  (cytosol)
   Genes: g.2143.peg.740
   Rhea 22683; KEGG R02325; MetaNetX MNXR97201

10. adenylate kinase (dUTP)
   AMP + dUTP ⇌ ADP + dUDP  (cytosol)
   Genes: 536233.3.3405_17.peg

11. Nucleoside-Diphosphate Kinase (ATP:dUDP), EC 2.7.4.6
   ATP + dUDP ⇌ ADP + dUTP  (cytosol)
   Genes: g.2143.peg.1806
   Rhea 28585; KEGG R02331; MetaNetX MNXR101938

12. ATP:dUMP Phosphotransferase, EC 3.2.1.18
   ATP + dUMP ⇌ ADP + dUDP  (cytosol)
   Genes: g.2143.peg.1697
   MetaNetX MNXR70065

13. Adenylate Kinase, EC 2.7.4.3
   AMP + ATP ⇌ 2 ADP  (cytosol)
   Genes: 536233.3.3405_17.peg
   Rhea 12976; KEGG R00127; MetaNetX MNXR95450

14. Adentylate Kinase (GTP), EC 2.7.4.10, 2.7.4.4
   AMP + GTP ⇌ ADP + GDP  (cytosol)
   Genes: 536233.3.3405_17.peg
   MetaNetX MNXR95452

15. Adenylate Cyclase, EC 4.6.1.1
   ATP → 3,5-cyclic AMP(1-) + Diphosphate  (cytosol)
   Genes: ((g.2143.peg.29 or g.2143.peg.3690 or g.2143.peg.580)) or ((g.2143.peg.29 or g.2143.peg.3690 or g.2143.peg.580))
   Rhea 15392; KEGG R00089; MetaNetX MNXR95444

16. ADPribose Diphosphatase, EC 3.6.1.13
   ADPribose + H2O → AMP + 2 H+ + alpha-D-Ribose 5-phosphate  (cytosol)
   Genes: g.2143.peg.1573
   MetaNetX MNXR95480

17. Adenylosuccinate Synthase, EC 6.3.4.4
   L-aspartate + GTP + IMP → N6-(1,2-Dicarboxyethyl)-AMP + GDP + 2 H+ + phosphate  (cytosol)
   Genes: 536233.3.57.peg
   Rhea 15756; KEGG R01135; MetaNetX MNXR95495

18. 3, 5-Bisphosphate Nucleotidase, EC 3.1.3.7, 3.1.3.97
   H2O + adenosine 3,5-bismonophosphate(4-) → AMP + phosphate  (cytosol)
   Rhea 10043; KEGG R00188; MetaNetX MNXR96321

19. ATPcytidine 5-Phosphotransferase, EC 2.7.1.213, 2.7.1.48
   ATP + Cytidine → ADP + CMP + H+  (cytosol)
   Genes: ((g.2143.peg.1547)) or ((g.2143.peg.3691))
   Rhea 24677; KEGG R00513; MetaNetX MNXR97041

20. cytidine kinase (GTP), EC 2.7.1.213, 2.7.1.48
   Cytidine + GTP → CMP + GDP + H+  (cytosol)
   Genes: ((g.2143.peg.1547)) or ((g.2143.peg.3691))
   Rhea 28165; KEGG R00517; MetaNetX MNXR97042

21. Cytidylate Kinase (CMP), EC 2.7.4.14, 2.7.4.25
   ATP + CMP ⇌ ADP + CDP  (cytosol)
   Genes: g.2143.peg.116
   Rhea 11603; KEGG R00512; MetaNetX MNXR97047

22. adenylate kinase (CTP)
   AMP + CTP ⇌ ADP + CDP  (cytosol)
   Genes: 536233.3.3405_17.peg

23. Nucleoside-Diphosphate Kinase (ATP:CDP), EC 2.7.4.6
   ATP + CDP ⇌ ADP + CTP  (cytosol)
   Genes: g.2143.peg.1806
   Rhea 25240; KEGG R00570; MetaNetX MNXR101936

24. dCTP deaminase, EC 3.5.4.13
   CTP + H2O + H+ → Ammonium + UTP  (cytosol)
   Genes: g.2143.peg.740
   MetaNetX MNXR82167

25. CTP Synthase (NH3), EC 6.3.4.2
   ATP + Ammonium + UTP → ADP + CTP + 2 H+ + phosphate  (cytosol)
   Genes: ((g.2143.peg.2633)) or ((g.2143.peg.3377))
   Rhea 16600; KEGG R00571; MetaNetX MNXR96944

26. ribonucleoside-triphosphate reductase (CTP), EC 1.17.4.2
   CTP + Reduced thioredoxin → dCTP + H2O + Oxidized thioredoxin  (cytosol)
   Genes: g.2143.peg.2795
   KEGG R02022; MetaNetX MNXR104076

27. UTPcytidine 5-phosphotransferase, EC 2.7.1.48
   Cytidine + UTP → CMP + H+ + UDP  (cytosol)
   Genes: ((g.2143.peg.1547)) or ((g.2143.peg.3691))
   MetaNetX MNXR73672

28. Nucleoside-Diphosphate Kinase (ATP:UDP), EC 2.7.4.6
   ATP + UDP ⇌ ADP + UTP  (cytosol)
   Genes: 536233.3.2784_16.peg
   Rhea 25101; KEGG R00156; MetaNetX MNXR101935

29. ribonucleoside-triphosphate reductase (UTP), EC 1.17.4.2
   Reduced thioredoxin + UTP → dUTP + H2O + Oxidized thioredoxin  (cytosol)
   Genes: g.2143.peg.2795
   KEGG R02023; MetaNetX MNXR104079

30. Uridine triphosphate:AMP phosphotransferase, EC 2.7.4.10
   AMP + UTP ⇌ ADP + UDP  (cytosol)
   Genes: 536233.3.3405_17.peg
   MetaNetX MNXR73615

31. Ribonucleoside-Diphosphate Reductase (CDP), EC 1.17.4.1
   CDP + Reduced thioredoxin → dCDP + H2O + Oxidized thioredoxin  (cytosol)
   Genes: ((g.2143.peg.2438)) or ((g.2143.peg.2037))
   KEGG R02024; MetaNetX MNXR104064

32. Deoxyuridine Kinase (ATP:Deoxyuridine), EC 2.7.1.145, 2.7.1.21
   ATP + Deoxyuridine → ADP + dUMP + H+  (cytosol)
   Genes: g.2143.peg.2844
   Rhea 28209; KEGG R02099; MetaNetX MNXR97817

33. Thymidylate Synthase, EC 2.1.1.45
   dUMP + 5,10-Methylenetetrahydrofolate → 7,8-Dihydrofolate + dTMP  (cytosol)
   Genes: 536233.3.3692_20.peg
   KEGG R02101; MetaNetX MNXR104889

34. DTMP Kinase, EC 2.7.4.12, 2.7.4.13, 2.7.4.9
   ATP + dTMP → ADP + dTDP  (cytosol)
   Genes: g.2143.peg.2106
   Rhea 13520; KEGG R02094; MetaNetX MNXR97804

35. adenylate kinase (dTTP)
   AMP + dTTP ⇌ ADP + dTDP  (cytosol)
   Genes: 536233.3.3405_17.peg

36. Nucleoside-Diphosphate Kinase (ATP:dTDP), EC 2.7.4.6
   ATP + dTDP ⇌ ADP + dTTP  (cytosol)
   Genes: g.2143.peg.1806
   Rhea 27685; KEGG R02093; MetaNetX MNXR101937

37. Deoxyuridine Phosphorylase, EC 2.4.2.1, 2.4.2.2, 2.4.2.3, 2.4.2.4
   Deoxyuridine + phosphate ⇌ 2-Deoxy-D-ribose 1-phosphate + uracil  (cytosol)
   Genes: ((g.2143.peg.3104 or g.2143.peg.1526 or g.2143.peg.1173)) or ((g.2143.peg.2596))
   Rhea 22827; KEGG R02484; MetaNetX MNXR97818

38. IMP Dehydrogenase, EC 1.1.1.205
   H2O + IMP + NAD+ → H+ + NADH + Xanthosine 5-phosphate  (cytosol)
   Genes: 536233.3.3280_19.peg
   Rhea 11711; KEGG R01130; MetaNetX MNXR100830

39. GMP Synthase, EC 6.3.5.2
   ATP + L-glutamine + H2O + Xanthosine 5-phosphate → AMP + L-glutamate + GMP + 2 H+ + Diphosphate  (cytosol)
   Genes: 536233.3.3156_17.peg or 536233.3.3281_17.peg
   Rhea 11683; KEGG R01231; MetaNetX MNXR100384

40. Guanylate Kinase (GMP:ATP), EC 2.7.4.8
   ATP + GMP ⇌ ADP + GDP  (cytosol)
   Genes: ((g.2143.peg.1697)) or ((g.2143.peg.1697))
   Rhea 20783; KEGG R00332; MetaNetX MNXR100144

41. guanylate kinase (GMPdATP), EC 2.7.4.8
   dATP + GMP ⇌ dADP + GDP  (cytosol)
   Genes: g.2143.peg.1697
   MetaNetX MNXR69139

42. adenylate kinase (dATP)
   AMP + dATP ⇌ ADP + dADP  (cytosol)
   Genes: 536233.3.3405_17.peg

43. Nucleoside-Diphosphate Kinase (ATP:dADP), EC 2.7.4.6
   ATP + dADP ⇌ ADP + dATP  (cytosol)
   Genes: g.2143.peg.1806
   Rhea 27677; KEGG R01137; MetaNetX MNXR101940

44. ATP:AMP Phosphotransferase Ec:2.7.4.11
   ATP + dAMP(2-) ⇌ ADP + dADP  (cytosol)
   Genes: g.2143.peg.2944
   MetaNetX MNXR68634

45. 5-Nucleotidase (GMP), EC 3.1.3.5
   GMP + H2O → Guanosine + phosphate  (cytosol)
   Genes: g.2143.peg.3172 or g.2143.peg.122
   Rhea 27717; KEGG R01227; MetaNetX MNXR100381

46. Guanosine Aminohydrolase, EC 3.5.4.15
   Guanosine + H2O + H+ ⇌ Ammonium + xanthosine  (cytosol)
   Genes: g.2143.peg.3480 or g.2143.peg.3405
   KEGG R02145; MetaNetX MNXR105466

47. Purine-Nucleoside Phosphorylase (Xanthosine), EC 2.4.2.-, 2.4.2.1
   phosphate + xanthosine ⇌ alpha-D-Ribose 1-phosphate + Xanthine  (cytosol)
   Genes: g.2143.peg.3104 or g.2143.peg.1173 or g.2143.peg.1526
   Rhea 27641; KEGG R02297; MetaNetX MNXR103349

48. Purine-Nucleoside Phosphorylase (Adenosine), EC 2.4.2.1
   Adenosine + phosphate ⇌ Adenine + alpha-D-Ribose 1-phosphate  (cytosol)
   Genes: g.2143.peg.3104 or g.2143.peg.1173 or g.2143.peg.1526
   Rhea 27645; KEGG R01561; MetaNetX MNXR103343

49. adenine deaminase, EC 3.5.4.2
   Adenine + H2O + H+ → Hypoxanthine + Ammonium  (cytosol)
   Genes: g.2143.peg.1337
   Rhea 23691; KEGG R01244; MetaNetX MNXR95443

50. hypoxanthine dehydrogenase, EC 1.17.1.4
   H2O + Hypoxanthine + NAD+ → H+ + NADH + Xanthine  (cytosol)
   Genes: ((g.2143.peg.768 or g.2143.peg.1471 or g.2143.peg.2505 or g.2143.peg.2296)) or ((g.2143.peg.2925)) or ((g.2143.peg.617 or g.2143.peg.2223))
   Rhea 24673; KEGG R01768; MetaNetX MNXR100747

51. 5-Nucleotidase (XMP), EC 3.1.3.5
   H2O + Xanthosine 5-phosphate → phosphate + xanthosine  (cytosol)
   Genes: g.2143.peg.3172 or g.2143.peg.122
   Rhea 28533; KEGG R02719; MetaNetX MNXR102029

52. Nucleoside-Diphosphate Kinase (ATP:GDP), EC 2.7.4.6
   ATP + GDP ⇌ ADP + GTP  (cytosol)
   Genes: g.2143.peg.1806
   Rhea 27689; KEGG R00330; MetaNetX MNXR96119

53. 5-Nucleotidase (AMP), EC 3.1.3.5
   AMP + H2O → Adenosine + phosphate  (cytosol)
   Genes: g.2143.peg.122 or g.2143.peg.3172
   Rhea 29378; KEGG R00183; MetaNetX MNXR102037

54. Adenosine Kinase, EC 2.7.1.20, 2.7.1.74
   Adenosine + ATP → ADP + AMP + H+  (cytosol)
   Genes: g.2143.peg.8
   Rhea 20827; KEGG R00185; MetaNetX MNXR95456

55. Ribonucleoside-Diphosphate Reductase (ADP), EC 1.17.4.1
   ADP + Reduced thioredoxin → dADP + H2O + Oxidized thioredoxin  (cytosol)
   Genes: ((g.2143.peg.2438)) or ((g.2143.peg.2037))
   KEGG R02017; MetaNetX MNXR104060

56. Ribonucleoside-Diphosphate Reductase (GDP), EC 1.17.4.1
   GDP + Reduced thioredoxin → dGDP + H2O + Oxidized thioredoxin  (cytosol)
   Genes: ((g.2143.peg.2438)) or ((g.2143.peg.2037))
   KEGG R02019; MetaNetX MNXR104062

57. adenylate kinase (dGTP)
   AMP + dGTP ⇌ ADP + dGDP  (cytosol)
   Genes: 536233.3.3405_17.peg

58. Deoxyguanylate Kinase (dGMP:ATP), EC 2.7.4.12, 2.7.4.13, 2.7.4.8
   ATP + dGMP ⇌ ADP + dGDP  (cytosol)
   Genes: ((g.2143.peg.1697)) or ((g.2143.peg.1697))
   Rhea 12700; KEGG R02090; MetaNetX MNXR97320

59. Nucleoside-Diphosphate Kinase (ATP:dGDP), EC 2.7.4.6
   ATP + dGDP ⇌ ADP + dGTP  (cytosol)
   Genes: g.2143.peg.1806
   Rhea 27693; KEGG R01857; MetaNetX MNXR96118

60. Nucleoside triphosphate tripolyhydrolase, EC 3.1.5.1
   dGTP + H2O → Deoxyguanosine + triphosphate(5-)  (cytosol)
   Genes: g.2143.peg.2028
   MetaNetX MNXR69563

61. ATP:Deoxyguanosine 5-Phosphotransferase, EC 2.7.1.113
   ATP + Deoxyguanosine → ADP + dGMP + H+  (cytosol)
   Genes: ((g.2143.peg.486) and (g.2143.peg.486)) or ((g.2143.peg.486))
   MetaNetX MNXR1527

62. 5-Nucleotidase (dGMP), EC 3.1.3.5, 3.1.3.89
   dGMP + H2O → Deoxyguanosine + phosphate  (cytosol)
   Genes: g.2143.peg.122 or g.2143.peg.3172
   Rhea 29382; KEGG R01968; MetaNetX MNXR102038

63. adenylate kinase (Inorganic triphosphate), EC 2.7.4.3
   AMP + triphosphate(5-) ⇌ ADP + Diphosphate  (cytosol)
   Genes: g.2143.peg.2944
   MetaNetX MNXR480

64. Ribonucleoside-Diphosphate Reductase (UDP), EC 1.17.4.1
   Reduced thioredoxin + UDP → dUDP + H2O + Oxidized thioredoxin  (cytosol)
   Genes: ((g.2143.peg.2438)) or ((g.2143.peg.2037))
   KEGG R02018; MetaNetX MNXR104066

65. ribonucleoside-triphosphate reductase (ATP), EC 1.17.4.2
   ATP + Reduced thioredoxin → dATP + H2O + Oxidized thioredoxin  (cytosol)
   Genes: g.2143.peg.2795
   KEGG R02014; MetaNetX MNXR104070

66. ribonucleoside-triphosphate reductase (GTP), EC 1.17.4.2
   GTP + Reduced thioredoxin → dGTP + H2O + Oxidized thioredoxin  (cytosol)
   Genes: g.2143.peg.2795
   KEGG R02020; MetaNetX MNXR104073

67. Thymidine Kinase (ATP:Thymidine), EC 2.7.1.145, 2.7.1.21
   ATP + Thymidine → ADP + dTMP + H+  (cytosol)
   Genes: g.2143.peg.2844
   KEGG R01567; MetaNetX MNXR104885

68. UMP Kinase, EC 2.7.4.14, 2.7.4.22, 2.7.4.4
   ATP + UMP ⇌ ADP + UDP  (cytosol)
   Genes: 536233.3.peg.2435
   KEGG R00158; MetaNetX MNXR105118

69. ITPcytidine 5-phosphotransferase, EC 2.7.4.14
   Cytidine + ITP(3-) → CMP + H+ + IDP(3-)  (cytosol)
   Genes: g.2143.peg.116
   MetaNetX MNXR73711

70. Nucleoside-Diphosphate Kinase (ATP:IDP), EC 2.7.4.6
   ATP + IDP(3-) ⇌ ADP + ITP(3-)  (cytosol)
   Genes: g.2143.peg.1806
   Rhea 30350; KEGG R00722; MetaNetX MNXR101941

71. Deoxyadenosine Kinase, EC 2.7.1.145, 2.7.1.74, 2.7.1.76
   ATP + 2-deoxyadenosine → ADP + dAMP(2-) + H+  (cytosol)
   Genes: (g.2143.peg.486) and (g.2143.peg.486)
   Rhea 23455; KEGG R02089; MetaNetX MNXR97079

72. 5-Nucleotidase (dAMP), EC 3.1.3.5, 3.1.3.89
   dAMP(2-) + H2O → 2-deoxyadenosine + phosphate  (cytosol)
   Genes: g.2143.peg.122 or g.2143.peg.3172
   Rhea 29374; KEGG R02088; MetaNetX MNXR102036

Genes: g.2143.peg.2591, g.2143.peg.3069, g.2143.peg.1337, 536233.3.3405_17.peg, g.2143.peg.2944, g.2143.peg.29, g.2143.peg.3690, g.2143.peg.580, g.2143.peg.8, g.2143.peg.1573, 536233.3.57.peg, g.2143.peg.2633, g.2143.peg.3377, g.2143.peg.1547, g.2143.peg.3691, g.2143.peg.116, g.2143.peg.486, g.2143.peg.740, g.2143.peg.1697, g.2143.peg.2106, g.2143.peg.2844, g.2143.peg.3104, g.2143.peg.1526, g.2143.peg.1173, g.2143.peg.2596, 536233.3.3156_17.peg, 536233.3.3281_17.peg, g.2143.peg.768, g.2143.peg.1471, g.2143.peg.2505, g.2143.peg.2296, g.2143.peg.2925, g.2143.peg.617, g.2143.peg.2223, 536233.3.3280_19.peg, g.2143.peg.1806, 536233.3.2784_16.peg, g.2143.peg.3172, g.2143.peg.122, g.2143.peg.2028, g.2143.peg.2438, g.2143.peg.2037, g.2143.peg.2795, 536233.3.3692_20.peg, 536233.3.peg.2435, g.2143.peg.3480, g.2143.peg.3405

Subsystem: Nucleotide interconversion